# Cardiolipin Biosynthesis CL(a-13:0/i-13:0/a-13:0/i-16:0)[rac] (SMP0556411, PW587985)

Organism: Bos taurus
Category: Metabolite Pathway / Metabolic
Propagated by homology from SMP0379358

## Description
Cardiolipin (CL) is an important component of the inner mitochondrial membrane where it constitutes about 20% of the total lipid composition. It is essential for the optimal function of numerous enzymes that are involved in mitochondrial energy metabolism (Wikipedia). Cardiolipin biosynthesis occurs mainly in the mitochondria, but there also exists an alternative synthesis route for CDP-diacylglycerol that takes place in the endoplasmic reticulum. This second route may supplement this pathway. All membrane-localized enzymes are coloured dark green in the image. First, dihydroxyacetone phosphate (or glycerone phosphate) from glycolysis is used by the cytosolic enzyme glycerol-3-phosphate dehydrogenase [NAD(+)] to synthesize sn-glycerol 3-phosphate. Second, the mitochondrial outer membrane enzyme glycerol-3-phosphate acyltransferase esterifies an acyl-group to the sn-1 position of sn-glycerol 3-phosphate to form 1-acyl-sn-glycerol 3-phosphate (lysophosphatidic acid or LPA). Third, the enzyme 1-acyl-sn-glycerol-3-phosphate acyltransferase converts LPA into phosphatidic acid (PA or 1,2-diacyl-sn-glycerol 3-phosphate) by esterifying an acyl-group to the sn-2 position of the glycerol backbone. PA is then transferred to the inner mitochondrial membrane to continue cardiolipin synthesis. Fourth, magnesium-dependent phosphatidate cytidylyltransferase catalyzes the conversion of PA into CDP-diacylglycerol. Fifth, CDP-diacylglycerol--glycerol-3-phosphate 3-phosphatidyltransferase synthesizes phosphatidylglycerophosphate (PGP). Sixth, phosphatidylglycerophosphatase and protein-tyrosine phosphatase dephosphorylates PGP to form phosphatidylglycerol (PG). Last, cardiolipin synthase catalyzes the synthesis of cardiolipin by transferring a phosphatidyl group from a second CDP-diacylglycerol to PG. It requires a divalent metal cation cofactor.

## Reactions among these elements
1. Dihydroxyacetone phosphate + NADH => Glycerol 3-phosphate + NAD; enzyme: Glycerol-3-phosphate dehydrogenase [NAD(+)], cytoplasmic (GPD1)
2. Anteisotridecanoyl-CoA + Glycerol 3-phosphate => Coenzyme A + LysoPA(a-13:0/0:0); enzyme: Glycerol-3-phosphate acyltransferase
3. LysoPA(a-13:0/0:0) + Isotridecanoyl-CoA => PA(a-13:0/i-13:0) + Coenzyme A; enzyme: 1-Acyl-sn-glycerol-3-phosphate acyltransferase epsilon
4. Cytidine triphosphate + PA(a-13:0/i-13:0) => Pyrophosphate + CDP-DG(a-13:0/i-13:0); enzyme: Phosphatidate cytidylyltransferase 2
5. CDP-DG(a-13:0/i-13:0) + Glycerol 3-phosphate => PGP(a-13:0/i-13:0) + Cytidine monophosphate; enzyme: CDP-diacylglycerol--glycerol-3-phosphate 3-phosphatidyltransferase, mitochondrial

## Proteins
Glycerol-3-phosphate dehydrogenase [NAD(+)], cytoplasmic (GPD1, Q5EA88); Glycerol-3-phosphate dehydrogenase [NAD(+)], cytoplasmic (GPD1, Q2HJE6); Phosphatidate cytidylyltransferase 2 (CDS2, A0JNC1); CDP-diacylglycerol--glycerol-3-phosphate 3-phosphatidyltransferase, mitochondrial (PGS1, Q2KJ28); Glycerol-3-phosphate acyltransferase; 1-Acyl-sn-glycerol-3-phosphate acyltransferase epsilon; Phosphatidylglycerophosphatase and protein-tyrosine phosphatase 1; Cardiolipin synthase

## Genes in the diagram
GPAM, AGPAT4, PTPMT1, CRLS1

## Metabolites
Anteisotridecanoyl-CoA; CDP-DG(a-13:0/i-13:0); CDP-DG(a-13:0/i-16:0); Coenzyme A; Cytidine monophosphate; Cytidine triphosphate; Dihydroxyacetone phosphate; Glycerol 3-phosphate; Hydrogen Ion; Isotridecanoyl-CoA; LysoPA(a-13:0/0:0); NAD; NADH; PA(a-13:0/i-13:0); PG(16:0/16:0); PGP(a-13:0/i-13:0); Phosphate; Pyrophosphate; Water

## References
PMID 16305752, PMID 16276094, PMID 19393038